A KEGG organism pathway
Organism: Comamonas piscis (Prokaryotes > Bacteria > Betaproteobacteria > Comamonas)
The steps and any description are KEGG's general ones. This genome's genes are matched to them by orthology.
Only part of this genome's gene assignments is listed here.

Reactions:
- Nitrate => Nitrite. Nitrite + Acceptor + H2O <=> Nitrate + Reduced acceptor (R00798, EC 1.7.99.-). Catalysed by assimilatory nitrate reductase catalytic subunit: HS961_06240.

Name of this pathway: Nitrogen cycle - Comamonas piscis
KEGG pathway cpis01310
Class: Pathway map

Modules complete in this genome:
- Assimilatory nitrate reduction, nitrate => ammonia (M00531)
